One subsystem of ecModel_batch (SysBioChalmers/EnzymeConstrained_humanModels), a genome-scale metabolic model of Homo sapiens: 355 reactions and 88 genes (part 1 of 2).

1. (arm)
   5-pp-inspP5 + H2O → pmet_HMR_7654  (nucleus)
   Genes: IP6K2 or PPIP5K2 or PPIP5K1 or IP6K1

2. (No1)
   0.0092593 prot_Q9UHH9 [extracellular] + pmet_HMR_7654 [nucleus] → H+ [nucleus] + myo-inositol-hexakisphosphate [nucleus] + Pi [nucleus]
   Genes: IP6K2

3. (No2)
   7.3099e-06 prot_O43314 [extracellular] + pmet_HMR_7654 [nucleus] → H+ [nucleus] + myo-inositol-hexakisphosphate [nucleus] + Pi [nucleus]
   Genes: PPIP5K2

4. (No3)
   7.3099e-06 prot_Q6PFW1 [extracellular] + pmet_HMR_7654 [nucleus] → H+ [nucleus] + myo-inositol-hexakisphosphate [nucleus] + Pi [nucleus]
   Genes: PPIP5K1

5. (No4)
   0.0092593 prot_Q92551 [extracellular] + pmet_HMR_7654 [nucleus] → H+ [nucleus] + myo-inositol-hexakisphosphate [nucleus] + Pi [nucleus]
   Genes: IP6K1

6. (No1)
   1D-myo-inositol-1,3,4,6-tetrakisphosphate [nucleus] + ATP [nucleus] + 0.00014119 prot_Q8NFU5 [extracellular] → 1D-myo-inositol-1,3,4,5,6-pentakisphosphate [nucleus] + ADP [nucleus] + H+ [nucleus]
   Genes: IPMK

7. (arm)
   1D-myo-inositol-bisdiphosphate-tetrakisphosphate + 2 H2O → pmet_HMR_8836  (nucleus)
   Genes: IP6K2 or PPIP5K2 or PPIP5K1 or IP6K1

8. (No1)
   0.0092593 prot_Q9UHH9 [extracellular] + pmet_HMR_8836 [nucleus] → 1D-myo-inositol-1,3,4,5,6-pentakisphosphate [nucleus] + Pi [nucleus] + PPi [nucleus]
   Genes: IP6K2

9. (No2)
   7.3099e-06 prot_O43314 [extracellular] + pmet_HMR_8836 [nucleus] → 1D-myo-inositol-1,3,4,5,6-pentakisphosphate [nucleus] + Pi [nucleus] + PPi [nucleus]
   Genes: PPIP5K2

10. (No3)
   7.3099e-06 prot_Q6PFW1 [extracellular] + pmet_HMR_8836 [nucleus] → 1D-myo-inositol-1,3,4,5,6-pentakisphosphate [nucleus] + Pi [nucleus] + PPi [nucleus]
   Genes: PPIP5K1

11. (No4)
   0.0092593 prot_Q92551 [extracellular] + pmet_HMR_8836 [nucleus] → 1D-myo-inositol-1,3,4,5,6-pentakisphosphate [nucleus] + Pi [nucleus] + PPi [nucleus]
   Genes: IP6K1

12. Diphosphoinositol-1, 3, 4, 6-Tetrakisphosphate Diphosphohydrolase, Nucleus (arm)
   1D-myo-inositol-bisdiphosphate-tetrakisphosphate + H2O → pmet_PMI1346PHn  (nucleus)
   Genes: IP6K2 or IP6K1

13. Diphosphoinositol-1, 3, 4, 6-Tetrakisphosphate Diphosphohydrolase, Nucleus (No1)
   0.0092593 prot_Q9UHH9 [extracellular] + pmet_PMI1346PHn [nucleus] → 1D-myo-inositol-1,3,4,5,6-pentakisphosphate [nucleus] + H+ [nucleus] + Pi [nucleus]
   Genes: IP6K2

14. Diphosphoinositol-1, 3, 4, 6-Tetrakisphosphate Diphosphohydrolase, Nucleus (No2)
   0.0092593 prot_Q92551 [extracellular] + pmet_PMI1346PHn [nucleus] → 1D-myo-inositol-1,3,4,5,6-pentakisphosphate [nucleus] + H+ [nucleus] + Pi [nucleus]
   Genes: IP6K1

15. HMR_8801
   1D-myo-inositol-1,3,4-trisphosphate + H2O → inositol-1,3-bisphosphate + Pi  (cytosol)

16. (No1)
   H2O [cytosol] + inositol-1,3-bisphosphate [cytosol] + 2.8607e-07 prot_Q13496 [extracellular] → inositol-1-phosphate [cytosol] + Pi [cytosol]
   Genes: MTM1

17. (No1)
   inositol-1-phosphate [cytosol] + 0.00092593 prot_Q9NPH2 [extracellular] → glucose-6-phosphate [cytosol]
   Genes: ISYNA1

18. (No1)
   glucose-6-phosphate [cytosol] + 0.00092593 prot_Q9NPH2 [extracellular] → 1D-myo-inositol-3-phosphate [cytosol]
   Genes: ISYNA1

19. (arm)
   1D-myo-inositol-3-phosphate + H2O → pmet_HMR_6571  (cytosol)
   Genes: BPNT2 or IMPA1 or IMPA2

20. (No1)
   1.712e-05 prot_Q9NX62 [extracellular] + pmet_HMR_6571 [cytosol] → inositol [cytosol] + Pi [cytosol]
   Genes: BPNT2

21. (No2)
   1.712e-05 prot_P29218 [extracellular] + pmet_HMR_6571 [cytosol] → inositol [cytosol] + Pi [cytosol]
   Genes: IMPA1

22. (No3)
   1.712e-05 prot_O14732 [extracellular] + pmet_HMR_6571 [cytosol] → inositol [cytosol] + Pi [cytosol]
   Genes: IMPA2

23. (arm)
   H2O + inositol-1-phosphate → pmet_HMR_6540  (cytosol)
   Genes: BPNT2 or IMPA1 or IMPA2

24. (No1)
   1.712e-05 prot_Q9NX62 [extracellular] + pmet_HMR_6540 [cytosol] → inositol [cytosol] + Pi [cytosol]
   Genes: BPNT2

25. (No2)
   pmet_HMR_6540 [cytosol] + 1.712e-05 prot_P29218 [extracellular] → inositol [cytosol] + Pi [cytosol]
   Genes: IMPA1

26. (No3)
   pmet_HMR_6540 [cytosol] + 1.712e-05 prot_O14732 [extracellular] → inositol [cytosol] + Pi [cytosol]
   Genes: IMPA2

27. (arm)
   H2O + PI pool → pmet_HMR_0663  (cytosol)
   Genes: PLCB4 or PLCD4 or PLCL1 or PLCG1 or PLCB3 or PLCL2 or PLCD3 or ENSG00000182621 or PLCD1 or ENSG00000197943 or PLCXD2

28. (No1)
   pmet_HMR_0663 [cytosol] + 3.2051e-07 prot_Q15147 [extracellular] → 1,2-diacylglycerol-LD-PI pool [cytosol] + inositol-1-phosphate [cytosol]
   Genes: PLCB4

29. (No2)
   pmet_HMR_0663 [cytosol] + 3.2051e-07 prot_Q9BRC7 [extracellular] → 1,2-diacylglycerol-LD-PI pool [cytosol] + inositol-1-phosphate [cytosol]
   Genes: PLCD4

30. (No3)
   pmet_HMR_0663 [cytosol] + 3.2051e-07 prot_Q15111 [extracellular] → 1,2-diacylglycerol-LD-PI pool [cytosol] + inositol-1-phosphate [cytosol]
   Genes: PLCL1

31. (No4)
   pmet_HMR_0663 [cytosol] + 3.2051e-07 prot_P19174 [extracellular] → 1,2-diacylglycerol-LD-PI pool [cytosol] + inositol-1-phosphate [cytosol]
   Genes: PLCG1

32. (No5)
   pmet_HMR_0663 [cytosol] + 3.2051e-07 prot_Q01970 [extracellular] → 1,2-diacylglycerol-LD-PI pool [cytosol] + inositol-1-phosphate [cytosol]
   Genes: PLCB3

33. (No6)
   pmet_HMR_0663 [cytosol] + 3.2051e-07 prot_Q9UPR0 [extracellular] → 1,2-diacylglycerol-LD-PI pool [cytosol] + inositol-1-phosphate [cytosol]
   Genes: PLCL2

34. (No7)
   pmet_HMR_0663 [cytosol] + 3.2051e-07 prot_Q8N3E9 [extracellular] → 1,2-diacylglycerol-LD-PI pool [cytosol] + inositol-1-phosphate [cytosol]
   Genes: PLCD3

35. (No8)
   pmet_HMR_0663 [cytosol] + 3.2051e-07 prot_Q9NQ66 [extracellular] → 1,2-diacylglycerol-LD-PI pool [cytosol] + inositol-1-phosphate [cytosol]
   Genes: ENSG00000182621

36. (No9)
   pmet_HMR_0663 [cytosol] + 3.2051e-07 prot_P51178 [extracellular] → 1,2-diacylglycerol-LD-PI pool [cytosol] + inositol-1-phosphate [cytosol]
   Genes: PLCD1

37. (No10)
   pmet_HMR_0663 [cytosol] + 3.2051e-07 prot_P16885 [extracellular] → 1,2-diacylglycerol-LD-PI pool [cytosol] + inositol-1-phosphate [cytosol]
   Genes: ENSG00000197943

38. (No11)
   pmet_HMR_0663 [cytosol] + 3.2051e-07 prot_Q0VAA5 [extracellular] → 1,2-diacylglycerol-LD-PI pool [cytosol] + inositol-1-phosphate [cytosol]
   Genes: PLCXD2

39. (No1)
   ATP [cytosol] + PI pool [cytosol] + 0.015035 prot_Q8NEB9 [extracellular] → 1-phosphatidyl-1D-myo-inositol-3-phosphate [cytosol] + ADP [cytosol] + H+ [cytosol]
   Genes: PIK3C3

40. (arm)
   1-phosphatidyl-1D-myo-inositol-3-phosphate + H2O → pmet_HMR_6543  (cytosol)
   Genes: MTMR12 or MTM1

41. (No1)
   pmet_HMR_6543 [cytosol] + 2.8607e-07 prot_Q9C0I1 [extracellular] → PI pool [cytosol] + Pi [cytosol]
   Genes: MTMR12

42. (arm)
   ATP + PI pool → pmet_HMR_6546  (cytosol)
   Genes: PI4K2B or PI4KB or PI4K2A or PI4KA or ENSG00000281028

43. (No1)
   pmet_HMR_6546 [cytosol] + 0.00010028 prot_Q8TCG2 [extracellular] → 1-phosphatidyl-1D-myo-inositol-4-phosphate [cytosol] + ADP [cytosol] + H+ [cytosol]
   Genes: PI4K2B

44. (arm)
   1-phosphatidyl-1D-myo-inositol-4-phosphate + H2O → pmet_HMR_6547  (cytosol)
   Genes: PHPT1 or MTMR1 or MTMR2 or TNS2 or NT5DC3 or FIG4 or NT5C or SGPP1 or CTDSPL2 or MTMR6 or DUSP11 or SGPP2 or MTMR14 or INPPL1 or PMPCA or INPP5F or NT5M or PLPP6 or SACM1L or MDP1

45. (No1)
   1.5432e-05 prot_Q9NRX4 [extracellular] + pmet_HMR_6547 [cytosol] → PI pool [cytosol] + Pi [cytosol]
   Genes: PHPT1

46. (arm)
   ATP + PI pool → pmet_HMR_6579  (cytosol)
   Genes: PIP5K1B or PIP5K1A or PIP5KL1 or PIP5K1C

47. (No1)
   0.00060106 prot_O14986 [extracellular] + pmet_HMR_6579 [cytosol] → 1-phosphatidyl-1D-myo-inositol-5-phosphate [cytosol] + ADP [cytosol]
   Genes: PIP5K1B

48. (arm)
   1-phosphatidyl-1D-myo-inositol-5-phosphate + ATP → pmet_HMR_6554  (cytosol)
   Genes: PIP4K2A or PIP4K2C or PIP4K2B

49. (No1)
   pmet_HMR_6554 [cytosol] + 0.026455 prot_P48426 [extracellular] → ADP [cytosol] + phosphatidylinositol-4,5-bisphosphate [cytosol]
   Genes: PIP4K2A

50. (arm)
   H2O + phosphatidylinositol-4,5-bisphosphate → pmet_HMR_6552  (cytosol)
   Genes: SYNJ2 or OCRL or INPP5E or SYNJ1 or INPP5B

51. (No1)
   pmet_HMR_6552 [cytosol] + 0.00012816 prot_O15056 [extracellular] → 1-phosphatidyl-1D-myo-inositol-4-phosphate [cytosol] + Pi [cytosol]
   Genes: SYNJ2

52. (arm)
   1-phosphatidyl-1D-myo-inositol-4-phosphate + ATP → pmet_HMR_6548  (cytosol)
   Genes: (PIK3C2A and PIK3C2B) or PIK3R5

53. (No1)
   pmet_HMR_6548 [cytosol] + 7.7809e-07 prot_O00443 [extracellular] + 7.7809e-07 prot_O00750 [extracellular] → 1-phosphatidyl-1D-myo-inositol-3,4-bisphosphate [cytosol] + ADP [cytosol] + H+ [cytosol]
   Genes: PIK3C2A and PIK3C2B

54. (arm)
   1-phosphatidyl-1D-myo-inositol-3,4-bisphosphate + H2O → pmet_HMR_6549  (cytosol)
   Genes: INPP4A or INPP4B

55. (No1)
   pmet_HMR_6549 [cytosol] + 2.8607e-07 prot_Q96PE3 [extracellular] → 1-phosphatidyl-1D-myo-inositol-3-phosphate [cytosol] + Pi [cytosol]
   Genes: INPP4A

56. (No1)
   1-phosphatidyl-1D-myo-inositol-3-phosphate [cytosol] + ATP [cytosol] + 7.7809e-07 prot_Q9Y2I7 [extracellular] → 1-phosphatidyl-myo-inositol-3,5-bisphosphate [cytosol] + ADP [cytosol]
   Genes: PIKFYVE

57. (arm)
   1-phosphatidyl-myo-inositol-3,5-bisphosphate + H2O → pmet_HMR_6545  (cytosol)
   Genes: PHPT1 or MTMR1 or MTMR2 or TNS2 or NT5DC3 or FIG4 or NT5C or SGPP1 or CTDSPL2 or MTMR6 or DUSP11 or SGPP2 or MTMR14 or INPPL1 or PMPCA or INPP5F or NT5M or PLPP6 or SACM1L or MDP1

58. (No1)
   pmet_HMR_6545 [cytosol] + 1.5432e-05 prot_Q9NRX4 [extracellular] → 1-phosphatidyl-1D-myo-inositol-3-phosphate [cytosol] + Pi [cytosol]
   Genes: PHPT1

59. (arm)
   1-phosphatidyl-1D-myo-inositol-3-phosphate + ATP → pmet_HMR_8813  (cytosol)
   Genes: PIP5K1B or PIP5K1A or PIP5KL1 or PIP5K1C

60. (No1)
   0.00060106 prot_O14986 [extracellular] + pmet_HMR_8813 [cytosol] → 1-phosphatidyl-1D-myo-inositol-3,4-bisphosphate [cytosol] + ADP [cytosol] + H+ [cytosol]
   Genes: PIP5K1B

61. (No1)
   1-phosphatidyl-1D-myo-inositol-3,4-bisphosphate [cytosol] + H2O [cytosol] + 1.0767e-06 prot_P60484 [extracellular] → 1-phosphatidyl-1D-myo-inositol-4-phosphate [cytosol] + Pi [cytosol]
   Genes: PTEN

62. (arm)
   1-phosphatidyl-1D-myo-inositol-4-phosphate + ATP → pmet_HMR_6551  (cytosol)
   Genes: PIP5K1B or PIP5K1A or PIP5KL1 or PIP5K1C

63. (No1)
   pmet_HMR_6551 [cytosol] + 0.00060106 prot_O14986 [extracellular] → ADP [cytosol] + H+ [cytosol] + phosphatidylinositol-4,5-bisphosphate [cytosol]
   Genes: PIP5K1B

64. (arm)
   H2O + phosphatidylinositol-4,5-bisphosphate → pmet_HMR_6553  (cytosol)
   Genes: PIP4P2 or PIP4P1

65. (No1)
   pmet_HMR_6553 [cytosol] + 2.8607e-07 prot_Q8N4L2 [extracellular] → 1-phosphatidyl-1D-myo-inositol-5-phosphate [cytosol] + Pi [cytosol]
   Genes: PIP4P2

66. (No1)
   1-phosphatidyl-1D-myo-inositol-5-phosphate [cytosol] + H2O [cytosol] + 1.0767e-06 prot_P60484 [extracellular] → PI pool [cytosol] + Pi [cytosol]
   Genes: PTEN

67. (arm)
   H2O + PI pool → pmet_HMR_8832  (cytosol)
   Genes: PLCB4 or PLCD4 or PLCL1 or PLCG1 or PLCB3 or PLCL2 or PLCD3 or ENSG00000182621 or PLCD1 or ENSG00000197943 or PLCXD2

68. (No1)
   3.2051e-07 prot_Q15147 [extracellular] + pmet_HMR_8832 [cytosol] → 1,2-diacylglycerol-LD-TAG pool [cytosol] + H+ [cytosol] + inositol-1-phosphate [cytosol]
   Genes: PLCB4

69. (No2)
   3.2051e-07 prot_Q9BRC7 [extracellular] + pmet_HMR_8832 [cytosol] → 1,2-diacylglycerol-LD-TAG pool [cytosol] + H+ [cytosol] + inositol-1-phosphate [cytosol]
   Genes: PLCD4

70. (No3)
   3.2051e-07 prot_Q15111 [extracellular] + pmet_HMR_8832 [cytosol] → 1,2-diacylglycerol-LD-TAG pool [cytosol] + H+ [cytosol] + inositol-1-phosphate [cytosol]
   Genes: PLCL1

71. (No4)
   3.2051e-07 prot_P19174 [extracellular] + pmet_HMR_8832 [cytosol] → 1,2-diacylglycerol-LD-TAG pool [cytosol] + H+ [cytosol] + inositol-1-phosphate [cytosol]
   Genes: PLCG1

72. (No5)
   3.2051e-07 prot_Q01970 [extracellular] + pmet_HMR_8832 [cytosol] → 1,2-diacylglycerol-LD-TAG pool [cytosol] + H+ [cytosol] + inositol-1-phosphate [cytosol]
   Genes: PLCB3

73. (No6)
   3.2051e-07 prot_Q9UPR0 [extracellular] + pmet_HMR_8832 [cytosol] → 1,2-diacylglycerol-LD-TAG pool [cytosol] + H+ [cytosol] + inositol-1-phosphate [cytosol]
   Genes: PLCL2

74. (No7)
   3.2051e-07 prot_Q8N3E9 [extracellular] + pmet_HMR_8832 [cytosol] → 1,2-diacylglycerol-LD-TAG pool [cytosol] + H+ [cytosol] + inositol-1-phosphate [cytosol]
   Genes: PLCD3

75. (No8)
   3.2051e-07 prot_Q9NQ66 [extracellular] + pmet_HMR_8832 [cytosol] → 1,2-diacylglycerol-LD-TAG pool [cytosol] + H+ [cytosol] + inositol-1-phosphate [cytosol]
   Genes: ENSG00000182621

76. (No9)
   3.2051e-07 prot_P51178 [extracellular] + pmet_HMR_8832 [cytosol] → 1,2-diacylglycerol-LD-TAG pool [cytosol] + H+ [cytosol] + inositol-1-phosphate [cytosol]
   Genes: PLCD1

77. (No10)
   3.2051e-07 prot_P16885 [extracellular] + pmet_HMR_8832 [cytosol] → 1,2-diacylglycerol-LD-TAG pool [cytosol] + H+ [cytosol] + inositol-1-phosphate [cytosol]
   Genes: ENSG00000197943

78. (No11)
   3.2051e-07 prot_Q0VAA5 [extracellular] + pmet_HMR_8832 [cytosol] → 1,2-diacylglycerol-LD-TAG pool [cytosol] + H+ [cytosol] + inositol-1-phosphate [cytosol]
   Genes: PLCXD2

79. (No1)
   1-phosphatidyl-1D-myo-inositol-5-phosphate [cytosol] + ATP [cytosol] + 0.015035 prot_Q8NEB9 [extracellular] → 1-phosphatidyl-myo-inositol-3,5-bisphosphate [cytosol] + ADP [cytosol] + H+ [cytosol]
   Genes: PIK3C3

80. (No1)
   1-phosphatidyl-1D-myo-inositol-5-phosphate [cytosol] + ATP [cytosol] + 0.015035 prot_Q8NEB9 [extracellular] → ADP [cytosol] + H+ [cytosol] + phosphatidylinositol-3,5-bisphosphate [cytosol]
   Genes: PIK3C3

81. (arm)
   H2O + phosphatidylinositol-3,5-bisphosphate → pmet_HMR_6591  (cytosol)
   Genes: PHPT1 or MTMR1 or MTMR2 or TNS2 or NT5DC3 or FIG4 or NT5C or SGPP1 or CTDSPL2 or MTMR6 or DUSP11 or SGPP2 or MTMR14 or INPPL1 or PMPCA or INPP5F or NT5M or PLPP6 or SACM1L or MDP1

82. (No1)
   1.5432e-05 prot_Q9NRX4 [extracellular] + pmet_HMR_6591 [cytosol] → 1-phosphatidyl-1D-myo-inositol-5-phosphate [cytosol] + Pi [cytosol]
   Genes: PHPT1

83. (No2)
   2.8607e-07 prot_Q13613 [extracellular] + pmet_HMR_6591 [cytosol] → 1-phosphatidyl-1D-myo-inositol-5-phosphate [cytosol] + Pi [cytosol]
   Genes: MTMR1

84. (No3)
   2.8607e-07 prot_Q13614 [extracellular] + pmet_HMR_6591 [cytosol] → 1-phosphatidyl-1D-myo-inositol-5-phosphate [cytosol] + Pi [cytosol]
   Genes: MTMR2

85. (No4)
   2.8607e-07 prot_Q63HR2 [extracellular] + pmet_HMR_6591 [cytosol] → 1-phosphatidyl-1D-myo-inositol-5-phosphate [cytosol] + Pi [cytosol]
   Genes: TNS2

86. (No5)
   2.8607e-07 prot_Q86UY8 [extracellular] + pmet_HMR_6591 [cytosol] → 1-phosphatidyl-1D-myo-inositol-5-phosphate [cytosol] + Pi [cytosol]
   Genes: NT5DC3

87. (No6)
   2.8607e-07 prot_Q92562 [extracellular] + pmet_HMR_6591 [cytosol] → 1-phosphatidyl-1D-myo-inositol-5-phosphate [cytosol] + Pi [cytosol]
   Genes: FIG4

88. (No7)
   2.8607e-07 prot_Q8TCD5 [extracellular] + pmet_HMR_6591 [cytosol] → 1-phosphatidyl-1D-myo-inositol-5-phosphate [cytosol] + Pi [cytosol]
   Genes: NT5C

89. (No8)
   2.8607e-07 prot_Q9BX95 [extracellular] + pmet_HMR_6591 [cytosol] → 1-phosphatidyl-1D-myo-inositol-5-phosphate [cytosol] + Pi [cytosol]
   Genes: SGPP1

90. (No9)
   2.8607e-07 prot_Q05D32 [extracellular] + pmet_HMR_6591 [cytosol] → 1-phosphatidyl-1D-myo-inositol-5-phosphate [cytosol] + Pi [cytosol]
   Genes: CTDSPL2

91. (No10)
   2.8607e-07 prot_Q9Y217 [extracellular] + pmet_HMR_6591 [cytosol] → 1-phosphatidyl-1D-myo-inositol-5-phosphate [cytosol] + Pi [cytosol]
   Genes: MTMR6

92. (No11)
   2.8607e-07 prot_O75319 [extracellular] + pmet_HMR_6591 [cytosol] → 1-phosphatidyl-1D-myo-inositol-5-phosphate [cytosol] + Pi [cytosol]
   Genes: DUSP11

93. (No12)
   2.8607e-07 prot_Q8IWX5 [extracellular] + pmet_HMR_6591 [cytosol] → 1-phosphatidyl-1D-myo-inositol-5-phosphate [cytosol] + Pi [cytosol]
   Genes: SGPP2

94. (No13)
   2.8607e-07 prot_Q8NCE2 [extracellular] + pmet_HMR_6591 [cytosol] → 1-phosphatidyl-1D-myo-inositol-5-phosphate [cytosol] + Pi [cytosol]
   Genes: MTMR14

95. (No14)
   2.8607e-07 prot_O15357 [extracellular] + pmet_HMR_6591 [cytosol] → 1-phosphatidyl-1D-myo-inositol-5-phosphate [cytosol] + Pi [cytosol]
   Genes: INPPL1

96. (No15)
   0.00019841 prot_Q10713 [extracellular] + pmet_HMR_6591 [cytosol] → 1-phosphatidyl-1D-myo-inositol-5-phosphate [cytosol] + Pi [cytosol]
   Genes: PMPCA

97. (No16)
   1.712e-05 prot_Q9Y2H2 [extracellular] + pmet_HMR_6591 [cytosol] → 1-phosphatidyl-1D-myo-inositol-5-phosphate [cytosol] + Pi [cytosol]
   Genes: INPP5F

98. (No17)
   2.8607e-07 prot_Q9NPB1 [extracellular] + pmet_HMR_6591 [cytosol] → 1-phosphatidyl-1D-myo-inositol-5-phosphate [cytosol] + Pi [cytosol]
   Genes: NT5M

99. (No18)
   2.8607e-07 prot_Q8IY26 [extracellular] + pmet_HMR_6591 [cytosol] → 1-phosphatidyl-1D-myo-inositol-5-phosphate [cytosol] + Pi [cytosol]
   Genes: PLPP6

100. (No19)
   2.8607e-07 prot_Q9NTJ5 [extracellular] + pmet_HMR_6591 [cytosol] → 1-phosphatidyl-1D-myo-inositol-5-phosphate [cytosol] + Pi [cytosol]
   Genes: SACM1L

101. (No20)
   2.8607e-07 prot_Q86V88 [extracellular] + pmet_HMR_6591 [cytosol] → 1-phosphatidyl-1D-myo-inositol-5-phosphate [cytosol] + Pi [cytosol]
   Genes: MDP1

102. (arm)
   ATP + phosphatidylinositol-3,5-bisphosphate → pmet_HMR_6595  (cytosol)
   Genes: PIP5K1B or PIP5K1A or PIP5KL1 or PIP5K1C

103. (No1)
   0.00060106 prot_O14986 [extracellular] + pmet_HMR_6595 [cytosol] → ADP [cytosol] + H+ [cytosol] + phosphatidylinositol-3,4,5-trisphosphate [cytosol]
   Genes: PIP5K1B

104. (No1)
   H2O [cytosol] + phosphatidylinositol-3,4,5-trisphosphate [cytosol] + 1.0767e-06 prot_P60484 [extracellular] → phosphatidylinositol-4,5-bisphosphate [cytosol] + Pi [cytosol]
   Genes: PTEN

105. (arm)
   ATP + phosphatidylinositol-4,5-bisphosphate → pmet_HMR_6555  (cytosol)
   Genes: (PIK3CA and PIK3R1) or PIK3CB or PIK3R2 or PIK3CG or PIK3R3 or PIK3R5 or PIK3CD or PIK3R6

106. (No1)
   pmet_HMR_6555 [cytosol] + 1.7361 prot_P27986 [extracellular] + 1.7361 prot_P42336 [extracellular] → ADP [cytosol] + H+ [cytosol] + phosphatidylinositol-3,4,5-trisphosphate [cytosol]
   Genes: PIK3CA and PIK3R1

107. (arm)
   H2O + phosphatidylinositol-3,4,5-trisphosphate → pmet_HMR_6557  (cytosol)
   Genes: PHPT1 or MTMR1 or MTMR2 or TNS2 or NT5DC3 or FIG4 or NT5C or SGPP1 or CTDSPL2 or MTMR6 or DUSP11 or SGPP2 or MTMR14 or INPPL1 or PMPCA or INPP5F or NT5M or PLPP6 or SACM1L or MDP1

108. (No1)
   1.5432e-05 prot_Q9NRX4 [extracellular] + pmet_HMR_6557 [cytosol] → 1-phosphatidyl-1D-myo-inositol-3,4-bisphosphate [cytosol] + Pi [cytosol]
   Genes: PHPT1

109. (arm)
   1-phosphatidyl-1D-myo-inositol-3,4-bisphosphate + ATP → pmet_HMR_6592  (cytosol)
   Genes: PIP5K1B or PIP5K1A or PIP5KL1 or PIP5K1C

110. (No1)
   0.00060106 prot_O14986 [extracellular] + pmet_HMR_6592 [cytosol] → ADP [cytosol] + H+ [cytosol] + phosphatidylinositol-3,4,5-trisphosphate [cytosol]
   Genes: PIP5K1B

111. (No1)
   H2O [cytosol] + phosphatidylinositol-3,4,5-trisphosphate [cytosol] + 1.0767e-06 prot_P60484 [extracellular] → phosphatidylinositol-3,5-bisphosphate [cytosol] + Pi [cytosol]
   Genes: PTEN

112. (No2)
   0.00060106 prot_Q99755 [extracellular] + pmet_HMR_6592 [cytosol] → ADP [cytosol] + H+ [cytosol] + phosphatidylinositol-3,4,5-trisphosphate [cytosol]
   Genes: PIP5K1A

113. (No3)
   0.00060106 prot_Q5T9C9 [extracellular] + pmet_HMR_6592 [cytosol] → ADP [cytosol] + H+ [cytosol] + phosphatidylinositol-3,4,5-trisphosphate [cytosol]
   Genes: PIP5KL1

114. (No4)
   0.00060106 prot_O60331 [extracellular] + pmet_HMR_6592 [cytosol] → ADP [cytosol] + H+ [cytosol] + phosphatidylinositol-3,4,5-trisphosphate [cytosol]
   Genes: PIP5K1C

115. (No2)
   2.8607e-07 prot_Q13613 [extracellular] + pmet_HMR_6557 [cytosol] → 1-phosphatidyl-1D-myo-inositol-3,4-bisphosphate [cytosol] + Pi [cytosol]
   Genes: MTMR1

116. (No3)
   2.8607e-07 prot_Q13614 [extracellular] + pmet_HMR_6557 [cytosol] → 1-phosphatidyl-1D-myo-inositol-3,4-bisphosphate [cytosol] + Pi [cytosol]
   Genes: MTMR2

117. (No4)
   2.8607e-07 prot_Q63HR2 [extracellular] + pmet_HMR_6557 [cytosol] → 1-phosphatidyl-1D-myo-inositol-3,4-bisphosphate [cytosol] + Pi [cytosol]
   Genes: TNS2

118. (No5)
   2.8607e-07 prot_Q86UY8 [extracellular] + pmet_HMR_6557 [cytosol] → 1-phosphatidyl-1D-myo-inositol-3,4-bisphosphate [cytosol] + Pi [cytosol]
   Genes: NT5DC3

119. (No6)
   2.8607e-07 prot_Q92562 [extracellular] + pmet_HMR_6557 [cytosol] → 1-phosphatidyl-1D-myo-inositol-3,4-bisphosphate [cytosol] + Pi [cytosol]
   Genes: FIG4

120. (No7)
   2.8607e-07 prot_Q8TCD5 [extracellular] + pmet_HMR_6557 [cytosol] → 1-phosphatidyl-1D-myo-inositol-3,4-bisphosphate [cytosol] + Pi [cytosol]
   Genes: NT5C

121. (No8)
   2.8607e-07 prot_Q9BX95 [extracellular] + pmet_HMR_6557 [cytosol] → 1-phosphatidyl-1D-myo-inositol-3,4-bisphosphate [cytosol] + Pi [cytosol]
   Genes: SGPP1

122. (No9)
   2.8607e-07 prot_Q05D32 [extracellular] + pmet_HMR_6557 [cytosol] → 1-phosphatidyl-1D-myo-inositol-3,4-bisphosphate [cytosol] + Pi [cytosol]
   Genes: CTDSPL2

123. (No10)
   2.8607e-07 prot_Q9Y217 [extracellular] + pmet_HMR_6557 [cytosol] → 1-phosphatidyl-1D-myo-inositol-3,4-bisphosphate [cytosol] + Pi [cytosol]
   Genes: MTMR6

124. (No11)
   2.8607e-07 prot_O75319 [extracellular] + pmet_HMR_6557 [cytosol] → 1-phosphatidyl-1D-myo-inositol-3,4-bisphosphate [cytosol] + Pi [cytosol]
   Genes: DUSP11

125. (No12)
   2.8607e-07 prot_Q8IWX5 [extracellular] + pmet_HMR_6557 [cytosol] → 1-phosphatidyl-1D-myo-inositol-3,4-bisphosphate [cytosol] + Pi [cytosol]
   Genes: SGPP2

126. (No13)
   2.8607e-07 prot_Q8NCE2 [extracellular] + pmet_HMR_6557 [cytosol] → 1-phosphatidyl-1D-myo-inositol-3,4-bisphosphate [cytosol] + Pi [cytosol]
   Genes: MTMR14

127. (No14)
   2.8607e-07 prot_O15357 [extracellular] + pmet_HMR_6557 [cytosol] → 1-phosphatidyl-1D-myo-inositol-3,4-bisphosphate [cytosol] + Pi [cytosol]
   Genes: INPPL1

128. (No15)
   0.00019841 prot_Q10713 [extracellular] + pmet_HMR_6557 [cytosol] → 1-phosphatidyl-1D-myo-inositol-3,4-bisphosphate [cytosol] + Pi [cytosol]
   Genes: PMPCA

129. (No16)
   1.712e-05 prot_Q9Y2H2 [extracellular] + pmet_HMR_6557 [cytosol] → 1-phosphatidyl-1D-myo-inositol-3,4-bisphosphate [cytosol] + Pi [cytosol]
   Genes: INPP5F

130. (No17)
   2.8607e-07 prot_Q9NPB1 [extracellular] + pmet_HMR_6557 [cytosol] → 1-phosphatidyl-1D-myo-inositol-3,4-bisphosphate [cytosol] + Pi [cytosol]
   Genes: NT5M

131. (No18)
   2.8607e-07 prot_Q8IY26 [extracellular] + pmet_HMR_6557 [cytosol] → 1-phosphatidyl-1D-myo-inositol-3,4-bisphosphate [cytosol] + Pi [cytosol]
   Genes: PLPP6

132. (No19)
   2.8607e-07 prot_Q9NTJ5 [extracellular] + pmet_HMR_6557 [cytosol] → 1-phosphatidyl-1D-myo-inositol-3,4-bisphosphate [cytosol] + Pi [cytosol]
   Genes: SACM1L

133. (No20)
   2.8607e-07 prot_Q86V88 [extracellular] + pmet_HMR_6557 [cytosol] → 1-phosphatidyl-1D-myo-inositol-3,4-bisphosphate [cytosol] + Pi [cytosol]
   Genes: MDP1

134. (No2)
   pmet_HMR_6555 [cytosol] + 7.7809e-07 prot_P42338 [extracellular] → ADP [cytosol] + H+ [cytosol] + phosphatidylinositol-3,4,5-trisphosphate [cytosol]
   Genes: PIK3CB

135. (No3)
   pmet_HMR_6555 [cytosol] + 1.7361 prot_O00459 [extracellular] → ADP [cytosol] + H+ [cytosol] + phosphatidylinositol-3,4,5-trisphosphate [cytosol]
   Genes: PIK3R2

136. (No4)
   pmet_HMR_6555 [cytosol] + 1.7361 prot_P48736 [extracellular] → ADP [cytosol] + H+ [cytosol] + phosphatidylinositol-3,4,5-trisphosphate [cytosol]
   Genes: PIK3CG

137. (No5)
   pmet_HMR_6555 [cytosol] + 1.7361 prot_Q92569 [extracellular] → ADP [cytosol] + H+ [cytosol] + phosphatidylinositol-3,4,5-trisphosphate [cytosol]
   Genes: PIK3R3

138. (No6)
   1.7361 prot_Q8WYR1 [extracellular] + pmet_HMR_6555 [cytosol] → ADP [cytosol] + H+ [cytosol] + phosphatidylinositol-3,4,5-trisphosphate [cytosol]
   Genes: PIK3R5

139. (No7)
   pmet_HMR_6555 [cytosol] + 7.7809e-07 prot_O00329 [extracellular] → ADP [cytosol] + H+ [cytosol] + phosphatidylinositol-3,4,5-trisphosphate [cytosol]
   Genes: PIK3CD

140. (No8)
   pmet_HMR_6555 [cytosol] + 1.7361 prot_Q5UE93 [extracellular] → ADP [cytosol] + H+ [cytosol] + phosphatidylinositol-3,4,5-trisphosphate [cytosol]
   Genes: PIK3R6

141. (arm)
   H2O + phosphatidylinositol-4,5-bisphosphate → pmet_HMR_6559  (cytosol)
   Genes: PLCB4 or PLCD4 or PLCL1 or PLCG1 or PLCB3 or PLCL2 or PLCD3 or ENSG00000182621 or PLCD1 or ENSG00000197943 or PLCXD2

142. (No1)
   3.2051e-07 prot_Q15147 [extracellular] + pmet_HMR_6559 [cytosol] → 1,2-diacylglycerol-LD-TAG pool [cytosol] + D-myo-inositol-1,4,5-trisphosphate [cytosol] + H+ [cytosol]
   Genes: PLCB4

143. (arm)
   D-myo-inositol-1,4,5-trisphosphate + H2O → pmet_HMR_6560  (cytosol)
   Genes: INPP5A or INPP5K

144. (No1)
   pmet_HMR_6560 [cytosol] + 9.6848e-07 prot_Q14642 [extracellular] → 1D-myo-inositol-1,4-bisphosphate [cytosol] + Pi [cytosol]
   Genes: INPP5A

145. (No1)
   1D-myo-inositol-1,4-bisphosphate [cytosol] + H2O [cytosol] + 3.0547e-05 prot_P49441 [extracellular] → 1D-myo-inositol-4-phosphate [cytosol] + Pi [cytosol]
   Genes: INPP1

146. (arm)
   1D-myo-inositol-4-phosphate + H2O → pmet_HMR_6562  (cytosol)
   Genes: BPNT2 or IMPA1 or IMPA2

147. (No1)
   1.712e-05 prot_Q9NX62 [extracellular] + pmet_HMR_6562 [cytosol] → inositol [cytosol] + Pi [cytosol]
   Genes: BPNT2

148. (No2)
   1.712e-05 prot_P29218 [extracellular] + pmet_HMR_6562 [cytosol] → inositol [cytosol] + Pi [cytosol]
   Genes: IMPA1

149. (No3)
   1.712e-05 prot_O14732 [extracellular] + pmet_HMR_6562 [cytosol] → inositol [cytosol] + Pi [cytosol]
   Genes: IMPA2

150. (No2)
   pmet_HMR_6560 [cytosol] + 9.6848e-07 prot_Q9BT40 [extracellular] → 1D-myo-inositol-1,4-bisphosphate [cytosol] + Pi [cytosol]
   Genes: INPP5K

151. (arm)
   ATP + D-myo-inositol-1,4,5-trisphosphate → pmet_HMR_6563  (cytosol)
   Genes: ITPKC or ITPKB

152. (No1)
   pmet_HMR_6563 [cytosol] + 0.00025253 prot_Q96DU7 [extracellular] → 1D-myo-inositol-1,3,4,5-tetrakisphosphate [cytosol] + ADP [cytosol] + H+ [cytosol]
   Genes: ITPKC

153. (No1)
   1D-myo-inositol-1,3,4,5-tetrakisphosphate [cytosol] + H2O [cytosol] + 0.026455 prot_Q9UNW1 [extracellular] → D-myo-inositol-1,4,5-trisphosphate [cytosol] + Pi [cytosol]
   Genes: MINPP1

154. (No1)
   ATP [cytosol] + D-myo-inositol-1,4,5-trisphosphate [cytosol] + 0.00014119 prot_Q8NFU5 [extracellular] → 1D-myo-inositol-1,4,5,6-tetrakisphosphate [cytosol] + ADP [cytosol] + H+ [cytosol]
   Genes: IPMK

155. (No1)
   1D-myo-inositol-1,4,5,6-tetrakisphosphate [cytosol] + ATP [cytosol] + 0.00014119 prot_Q8NFU5 [extracellular] → 1D-myo-inositol-1,3,4,5,6-pentakisphosphate [cytosol] + ADP [cytosol] + H+ [cytosol]
   Genes: IPMK

156. (No1)
   1D-myo-inositol-1,3,4,5,6-pentakisphosphate [cytosol] + ADP [cytosol] + H+ [cytosol] + 1.3889e-05 prot_Q13572 [extracellular] → 1D-myo-inositol-3,4,5,6-tetrakisphosphate [cytosol] + ATP [cytosol]
   Genes: ITPK1

157. (reversible) (No1)
   1D-myo-inositol-3,4,5,6-tetrakisphosphate [cytosol] + ATP [cytosol] + 1.3889e-05 prot_Q13572 [extracellular] → 1D-myo-inositol-1,3,4,5,6-pentakisphosphate [cytosol] + ADP [cytosol] + H+ [cytosol]
   Genes: ITPK1

158. (No1)
   1D-myo-inositol-1,3,4,5,6-pentakisphosphate [cytosol] + ATP [cytosol] + 0.00037844 prot_Q9H8X2 [extracellular] → ADP [cytosol] + H+ [cytosol] + myo-inositol-hexakisphosphate [cytosol]
   Genes: IPPK

159. (arm)
   ATP + myo-inositol-hexakisphosphate → pmet_HMR_7652  (cytosol)
   Genes: IP6K2 or PPIP5K2 or PPIP5K1 or IP6K1

160. (No1)
   pmet_HMR_7652 [cytosol] + 0.0092593 prot_Q9UHH9 [extracellular] → 5-pp-inspP5 [cytosol] + ADP [cytosol]
   Genes: IP6K2

161. (arm)
   5-pp-inspP5 + H2O → pmet_HMR_7655  (cytosol)
   Genes: NUDT4 or NUDT3

162. (No1)
   pmet_HMR_7655 [cytosol] + 1.1574e-06 prot_Q9NZJ9 [extracellular] → H+ [cytosol] + myo-inositol-hexakisphosphate [cytosol] + Pi [cytosol]
   Genes: NUDT4

163. (No2)
   pmet_HMR_7655 [cytosol] + 1.1574e-06 prot_O95989 [extracellular] → H+ [cytosol] + myo-inositol-hexakisphosphate [cytosol] + Pi [cytosol]
   Genes: NUDT3

164. (arm)
   5-pp-inspP5 + ATP → pmet_HMR_7656  (cytosol)
   Genes: PPIP5K2 or PPIP5K1

165. (No1)
   7.3099e-06 prot_O43314 [extracellular] + pmet_HMR_7656 [cytosol] → 1D-myo-inositol-bisdiphosphate-tetrakisphosphate [cytosol] + ADP [cytosol]
   Genes: PPIP5K2

166. (arm)
   1D-myo-inositol-bisdiphosphate-tetrakisphosphate + 2 H2O → pmet_HMR_8835  (cytosol)
   Genes: IP6K2 or PPIP5K2 or PPIP5K1 or IP6K1

167. (No1)
   0.0092593 prot_Q9UHH9 [extracellular] + pmet_HMR_8835 [cytosol] → 1D-myo-inositol-1,3,4,5,6-pentakisphosphate [cytosol] + Pi [cytosol] + PPi [cytosol]
   Genes: IP6K2

168. (No2)
   7.3099e-06 prot_O43314 [extracellular] + pmet_HMR_8835 [cytosol] → 1D-myo-inositol-1,3,4,5,6-pentakisphosphate [cytosol] + Pi [cytosol] + PPi [cytosol]
   Genes: PPIP5K2

169. (No3)
   7.3099e-06 prot_Q6PFW1 [extracellular] + pmet_HMR_8835 [cytosol] → 1D-myo-inositol-1,3,4,5,6-pentakisphosphate [cytosol] + Pi [cytosol] + PPi [cytosol]
   Genes: PPIP5K1

170. (No4)
   0.0092593 prot_Q92551 [extracellular] + pmet_HMR_8835 [cytosol] → 1D-myo-inositol-1,3,4,5,6-pentakisphosphate [cytosol] + Pi [cytosol] + PPi [cytosol]
   Genes: IP6K1

171. Diphosphoinositol-1, 3, 4, 6-Tetrakisphosphate Diphosphohydrolase (No1)
   1D-myo-inositol-bisdiphosphate-tetrakisphosphate [cytosol] + H2O [cytosol] + 0.0092593 prot_Q92551 [extracellular] → 1D-myo-inositol-1,3,4,5,6-pentakisphosphate [cytosol] + H+ [cytosol] + Pi [cytosol]
   Genes: IP6K1

172. (No2)
   7.3099e-06 prot_Q6PFW1 [extracellular] + pmet_HMR_7656 [cytosol] → 1D-myo-inositol-bisdiphosphate-tetrakisphosphate [cytosol] + ADP [cytosol]
   Genes: PPIP5K1

173. (No2)
   pmet_HMR_7652 [cytosol] + 7.3099e-06 prot_O43314 [extracellular] → 5-pp-inspP5 [cytosol] + ADP [cytosol]
   Genes: PPIP5K2

174. (No3)
   pmet_HMR_7652 [cytosol] + 7.3099e-06 prot_Q6PFW1 [extracellular] → 5-pp-inspP5 [cytosol] + ADP [cytosol]
   Genes: PPIP5K1

175. (No4)
   pmet_HMR_7652 [cytosol] + 0.0092593 prot_Q92551 [extracellular] → 5-pp-inspP5 [cytosol] + ADP [cytosol]
   Genes: IP6K1

176. (arm)
   1D-myo-inositol-1,3,4,5-tetrakisphosphate + H2O → pmet_HMR_6565  (cytosol)
   Genes: INPP5A or INPP5K or INPP5D

177. (No1)
   9.6848e-07 prot_Q14642 [extracellular] + pmet_HMR_6565 [cytosol] → 1D-myo-inositol-1,3,4-trisphosphate [cytosol] + Pi [cytosol]
   Genes: INPP5A

178. (No1)
   1D-myo-inositol-1,3,4-trisphosphate [cytosol] + ATP [cytosol] + 7.7809e-07 prot_Q13572 [extracellular] → 1D-myo-inositol-1,3,4,5-tetrakisphosphate [cytosol] + ADP [cytosol] + H+ [cytosol]
   Genes: ITPK1

179. (No1)
   1D-myo-inositol-1,3,4-trisphosphate [cytosol] + ATP [cytosol] + 7.7809e-07 prot_Q13572 [extracellular] → 1D-myo-inositol-1,3,4,6-tetrakisphosphate [cytosol] + ADP [cytosol] + H+ [cytosol]
   Genes: ITPK1

180. (No1)
   1D-myo-inositol-1,3,4,6-tetrakisphosphate [cytosol] + ATP [cytosol] + 0.00014119 prot_Q8NFU5 [extracellular] → 1D-myo-inositol-1,3,4,5,6-pentakisphosphate [cytosol] + ADP [cytosol] + H+ [cytosol]
   Genes: IPMK

Subsystem: Inositol phosphate metabolism